One subsystem of R_gnavus (DriesClose/Validation-PaRMMoSaHN), a genome-scale metabolic model of an organism or community that the file does not name: 3 reactions and 1 gene.

- ATP + D-Fructose => H+ + ADP + D-fructose-6-phosphate in the cytosol. ATP:D-fructose 6-phosphotransferase (EC 2.7.1.4), encoded by BPNJPA_13445. KEGG R00760; MetaNetX MNXR106668.
- ATP + D-Fructose => H+ + ADP + 6-O-phosphonato-beta-D-fructofuranose in the cytosol. ATP:D-fructose 6-phosphotransferase (EC 2.7.1.4), encoded by BPNJPA_13445.
- ATP + FRUCTOSE => H+ + ADP + 6-O-phosphonato-beta-D-fructofuranose in the cytosol. ATP:D-fructose 6-phosphotransferase (EC 2.7.1.4), encoded by BPNJPA_13445.

Subsystem: sucrose degradation VII (sucrose 3-dehydrogenase)